Pyrimidine catabolism in Acinetobacter baumannii AB 909 05
Subsystem of AGORA2 Acinetobacter baumannii AB 909 05, a genome-scale metabolic model of Acinetobacter baumannii AB 909 05, version 2.01. It holds 8 reactions and 5 genes.

- dUTP + H2O => dUMP + H+ + Diphosphate in the cytosol. DUTP Diphosphatase (EC 3.6.1.-, 3.6.1.23, 3.6.1.9), encoded by B767_RS0116640.
- dUMP + H2O => Deoxyuridine + phosphate in the cytosol. 5-Nucleotidase (dUMP) (EC 3.1.3.5, 3.1.3.89), encoded by B767_RS0107450 or (B767_RS0118360 or B767_RS0105265).
- dCMP + H2O => Deoxycytidine + phosphate in the cytosol. 5-Nucleotidase (dCMP) (EC 3.1.3.5, 3.1.3.89), encoded by B767_RS0107450.
- CMP + H2O => Cytidine + phosphate in the cytosol. 5-Nucleotidase (CMP) (EC 3.1.3.5, 3.1.3.91), encoded by B767_RS0107450.
- cytosine + alpha-D-Ribose 1-phosphate <=> Cytidine + phosphate in the cytosol. pyrimidine nucleoside phosphorylase cytosine (EC 2.4.2.2), no gene assigned.
- dTMP + H2O => phosphate + Thymidine in the cytosol. 5-Nucleotidase (dTMP) (EC 3.1.3.35, 3.1.3.5, 3.1.3.89), encoded by B767_RS0107450.
- H2O + P1,P4-Bis(5-uridyl) tetraphosphate; UppppU <=> 2 H+ + UMP + UTP in the cytosol. P1,P4-Bis(5-nucleosyl)-tetraphosphate nucleotidohydrolase (EC 3.6.1.17), encoded by B767_RS0109220.
- H2O + UMP => phosphate + Uridine in the cytosol. 5-Nucleotidase (UMP) (EC 3.1.3.5), encoded by B767_RS0107450.

Genes: B767_RS0116640, B767_RS0107450, B767_RS0118360, B767_RS0105265, B767_RS0109220